Xenobiotic tolerance in an organism or community that the file does not name
Subsystem of SRR9205822.asm1 (Gibbons-Lab/2021_microbiome_course_data), a genome-scale metabolic model of an organism or community that the file does not name. It holds 11 reactions and 3 genes.
The model file names no subsystems; reactions are grouped by the subsystem or pathway that their identifiers have in BiGG, VMH, KEGG or MetaCyc, so a group may be only a fragment of its pathway.

reaction | equation | compartment | EC | gene rule | PMID
TNTR1: TNT nitroreductase 4 Hydroxylamino 2 6 dinitrotoluene | H+ + 2 NADPH + 2 4 6 Trinitrotoluene => 4 Hydroxylamino 2 6 dinitrotoluene + H2O + 2 NADP+ | cytosol | - | k141_63_107 | -
TNTHAC1: 2 4 6 dinitrotoluene meisenheimer dihydrideTNT derived hydroxylamines condensation | 4 Hydroxylamino 2 6 dinitrotoluene + 2 4 6 trinitrotoluene Meisenheimer dihydride complex => N N bis 3 5 dinitrotolyl amine + H2O + Nitrite | cytosol | - | none (spontaneous) | -
DNTAep: N N bis 3 5 dinitrotolyl  amine extrusion pump | N N bis 3 5 dinitrotolyl amine [cytosol] + H+ [periplasm] => N N bis 3 5 dinitrotolyl amine [extracellular space] + H+ [cytosol] | several | - | k141_93_46 and k141_9_18 | -
TNTR1x: TNT nitroreductase 4 Hydroxylamino 2 6 dinitrotoluene | H+ + 2 NADH + 2 4 6 Trinitrotoluene => 4 Hydroxylamino 2 6 dinitrotoluene + H2O + 2 NAD+ | cytosol | - | k141_63_107 | -
TNTR2: TNT nitroreductase 2 Hydroxylamino 4 6 dinitrotoluene | H+ + 2 NADPH + 2 4 6 Trinitrotoluene => 2 Hydroxylamino 4 6 dinitrotoluene + H2O + 2 NADP+ | cytosol | - | k141_63_107 | -
TNTHAC2: 2 4 6 dinitrotoluene meisenheimer dihydrideTNT derived hydroxylamines condensation | 2 Hydroxylamino 4 6 dinitrotoluene + 2 4 6 trinitrotoluene Meisenheimer dihydride complex => N 2 methyl 3 5 dinitrophenyl 4 methyl 3 5 dinitroaniline + H2O + Nitrite | cytosol | - | none (spontaneous) | -
MDNTHAep: N  2 methyl 3 5 dinitrophenyl  4 methyl 3 5 dinitroaniline extrusion pump | N 2 methyl 3 5 dinitrophenyl 4 methyl 3 5 dinitroaniline [cytosol] + H+ [periplasm] => N 2 methyl 3 5 dinitrophenyl 4 methyl 3 5 dinitroaniline [extracellular space] + H+ [cytosol] | several | - | k141_93_46 and k141_9_18 | -
TNTR2x: TNT nitroreductase 2 Hydroxylamino 4 6 dinitrotoluene | H+ + 2 NADH + 2 4 6 Trinitrotoluene => 2 Hydroxylamino 4 6 dinitrotoluene + H2O + 2 NAD+ | cytosol | - | k141_63_107 | -
TNTR3: TNT nitroreductase Meisenheimer monohydride complex forming | H+ + NADPH + 2 2 4 6 Trinitrotoluene => NADP+ + 2 2 4 6 Trinitrotoluene Meisenheimer monohydride complex | cytosol | - | - | -
TNTR4: TNT nitroreductase Meisenheimer dihydride complex forming | H+ + NADPH + 2 2 4 6 Trinitrotoluene Meisenheimer monohydride complex => NADP+ + 2 2 4 6 trinitrotoluene Meisenheimer dihydride complex | cytosol | - | - | -
TNTep: 2 4 6 trinitrotoluene extrusion pump | H+ [periplasm] + 2 4 6 Trinitrotoluene [cytosol] => H+ [cytosol] + 2 4 6 Trinitrotoluene [extracellular space] | several | - | k141_93_46 and k141_9_18 | -